GCA_900200035.1 (dienerlab/2026_strain_course): folate polyglutamylation
Organism: an organism or community that the file does not name
7 reactions and 2 genes.

1. 7,8-dihydropteroate:L-glutamate ligase (ADP-forming) (rxn01603_c0), EC 6.3.2.12
   ATP + L-Glutamate + Dihydropteroate -> Phosphate + H+ + ADP + Dihydrofolate  (cytosol)
   Genes: FZTC01000022_1_240

2. Tetrahydrofolate:L-glutamate gamma-ligase (ADP-forming) (rxn00689_c0), EC 6.3.2.17
   ATP + L-Glutamate + Tetrahydrofolate -> Phosphate + H+ + ADP + THF-L-glutamate  (cytosol)
   Genes: FZTC01000022_1_240

3. Formate:tetrahydrofolate ligase (ADP-forming) (rxn00690_c0), EC 6.3.4.3
   ATP + Formate + Tetrahydrofolate -> Phosphate + ADP + 10-Formyltetrahydrofolate  (cytosol)

4. 10-Formyltetrahydrofolate:L-glutamate ligase (ADP-forming) (rxn01210_c0), EC 6.3.2.12
   ATP + L-Glutamate + 10-Formyltetrahydrofolate -> Phosphate + H+ + ADP + 10-Formyl-THF-L-glutamate  (cytosol)
   Genes: FZTC01000022_1_240

5. 10-Formyltetrahydrofolyl L-glutamate:L-glutamate gamma-ligase (ADP-forming) (rxn06882_c0), EC 6.3.2.17
   ATP + L-Glutamate + 10-Formyl-THF-L-glutamate -> Phosphate + H+ + ADP + 10-Formyl-THF-polyglutamate  (cytosol)
   Genes: FZTC01000022_1_240

6. 5,10-Methylenetetrahydrofolate:glycine hydroxymethyltransferase (rxn00692_c0), EC 2.1.2.1
   H2O + Glycine + 5-10-Methylenetetrahydrofolate <-> L-Serine + Tetrahydrofolate  (cytosol)
   Genes: FZTC01000022_1_402

7. 5,10-methylenetetrahydromethanopterin:glycine hydroxymethyltransferase (rxn15964_c0), EC 2.1.2.1
   L-Serine + H4MPT -> H2O + Glycine + 5,10-Methylenetetrahydromethanopterin  (cytosol)
   Genes: FZTC01000022_1_402 Closed in the default model.